One subsystem of Gut microbiome atlas model msp_0040, a genome-scale metabolic model of Bacteroides massiliensis (metagenomic species pangenome msp_0040): 11 reactions.
The model file names no subsystems; reactions are grouped by the subsystem or pathway that their identifiers have in BiGG, VMH, KEGG or MetaCyc, so a group may be only a fragment of its pathway.

1. Butanoyl-CoA:orthophosphate butanoyltransferase, EC 2.3.1.19
   Phosphate + H+ + Butyryl-CoA ⇌ CoA + Butanoylphosphate  (cytosol)

2. ATP:butyrate 1-phosphotransferase, EC 2.7.2.7
   ADP + Butanoylphosphate → ATP + H+ + Butyrate  (cytosol)

3. 4-Hydroxybutanoate:NAD+ oxidoreductase, EC 1.1.1.61
   NADH + H+ + 4-Oxobutanoate → NAD + 4-Hydroxybutanoate  (cytosol)

4. acetyl-CoA: 4-hydroxybutanoate CoA transferase, EC 2.8.3.-
   Acetyl-CoA + 4-Hydroxybutanoate ⇌ Acetate + 4-Hydroxybutyryl-CoA  (cytosol)

5. (E)-Glutaconate CoA-transferase, EC 2.8.3.12
   Acetyl-CoA + 2-Hydroxyglutarate ⇌ Acetate + 2-Hydroxyglutaryl-CoA  (cytosol)

6. 4-hydroxybutyryl-CoA dehydratase, EC 4.2.1.120
   4-Hydroxybutyryl-CoA ⇌ H2O + 3-Butenoyl-CoA  (cytosol)

7. Vinylacetyl-CoA delta3-delta2-isomerase, EC 5.3.3.3
   3-Butenoyl-CoA ⇌ Crotonyl-CoA  (cytosol)

8. (S,S)-Butane-2,3-diol:NAD+ oxidoreductase, EC 1.1.1.76
   NADH + H+ + ACTN → NAD + (S,S)-2,3-Butanediol  (cytosol)

9. rxn02527, EC 1.1.1.-
   NADH + H+ + Butanal → NAD + n-Butanol  (cytosol)

10. rxn02528, EC 1.1.1.-
   NADPH + H+ + Butanal ⇌ NADP + n-Butanol  (cytosol)

11. 3-Butyn-1-al:NAD+ oxidoreductase, EC 1.2.1.3
   H2O + NAD + 3-Butyn-1-al → NADH + 2 H+ + 3-Butynoate  (cytosol)

Subsystem: Butanoate metabolism